One subsystem of AGORA2 Staphylococcus aureus M1216, a genome-scale metabolic model of Staphylococcus aureus M1216, version 2.01: 9 reactions and 8 genes.

1. acetyl-CoA C-acyltransferase (butanoyl-CoA) (r), EC 2.3.1.16
   Acetyl-CoA + Butanoyl-CoA <=> 3-Oxohexanoyl-CoA + CoA  (cytosol)
   Genes: (U79_RS15485 or U79_RS16170 or U79_RS04370) or (U79_RS04370 or U79_RS16170)
   MetaNetX MNXR343

2. acetyl-CoA C-acyltransferase (hexanoyl-CoA) (r), EC 2.3.1.16
   Acetyl-CoA + Hexanoyl-CoA (n-C6:0CoA) <=> 3-Oxooctanoyl-CoA + CoA  (cytosol)
   Genes: U79_RS04370 or U79_RS15485 or U79_RS16170
   MetaNetX MNXR344

3. acetyl-CoA C-acyltransferase (octanoyl-CoA) (r), EC 2.3.1.16
   Acetyl-CoA + Octanoyl-CoA (n-C8:0CoA) <=> 3-Oxodecanoyl-CoA + CoA  (cytosol)
   Genes: U79_RS16170 or U79_RS15485 or U79_RS04370
   MetaNetX MNXR345

4. acetyl-CoA C-acyltransferase (decanoyl-CoA) (r), EC 2.3.1.16
   Acetyl-CoA + Decanoyl-CoA (n-C10:0CoA) <=> 3-Oxododecanoyl-CoA + CoA  (cytosol)
   Genes: U79_RS15485 or U79_RS16170 or U79_RS04370
   MetaNetX MNXR346

5. acetyl-CoA C-acyltransferase (dodecanoyl-CoA) (r), EC 2.3.1.16
   Acetyl-CoA + Dodecanoyl-CoA (n-C12:0CoA) <=> 3-Oxotetradecanoyl-CoA + CoA  (cytosol)
   Genes: U79_RS15485 or U79_RS16170 or U79_RS04370
   MetaNetX MNXR347

6. acetyl-CoA C-acyltransferase (tetradecanoyl-CoA) (r), EC 2.3.1.16
   Acetyl-CoA + Tetradecanoyl-CoA (n-C14:0CoA) <=> 3-oxopalmitoyl-CoA(4-) + CoA  (cytosol)
   Genes: U79_RS04370 or U79_RS16170 or U79_RS15485
   MetaNetX MNXR348

7. Acetyl Coenzyme A Carboxylase, EC 6.4.1.2
   Acetyl-CoA + ATP + Bicarbonate => ADP + H+ + Malonyl-CoA + phosphate  (cytosol)
   Genes: U79_RS09165 or U79_RS09170
   Rhea 11311; KEGG R00742; MetaNetX MNXR95219

8. Malonyl Coenzyme A-Acp Transacylase, EC 2.3.1.85
   acyl carrier protein + Malonyl-CoA <=> CoA + Malonyl-[acyl-carrier protein]  (cytosol)
   Genes: U79_RS07100
   MetaNetX MNXR35619

9. Acetyl Coenzyme A Acp Transacylase, EC 2.3.1.38
   acyl carrier protein + Acetyl-CoA <=> Acetyl-ACP + CoA  (cytosol)
   Genes: U79_RS05890 and U79_RS05895
   MetaNetX MNXR35617

Subsystem: Fatty acid oxidation